Reactions with no subsystem in Pseudomonas fluorescens (strain SBW25) (part 4 of 5)
Subsystem of Path2Models BMID000000140434, a genome-scale metabolic model of Pseudomonas fluorescens (strain SBW25). It holds 762 reactions and 583 genes.

reaction | equation | compartment | EC | gene rule | PMID
MNXR61998_i | H(+) + 4-methyl-2-oxopentanoate + an [apo BCAA dehydrogenase E2 protein] N6-lipoyl-L-lysine ⇌ a [apo BCAA dehydrogenase E2 protein] N6-S-[3-methylbutanoyl]dihydrolipoyl-L-lysine + CO(2) | intracellular | 1.2.4.4 | MetaCyc_GBYM_3557_MONOMER or MetaCyc_GBYM_3558_MONOMER | -
MNXR24159_i | NADH(2-) + Ox-Hybrid-Cluster-Proteins ⇌ Red-Hybrid-Cluster-Proteins + NAD(+) | intracellular | 1.-.-.- | MetaCyc_GBYM_1098_MONOMER or MetaCyc_GBYM_2273_MONOMER | -
MNXR22918_i | H(+) + NADH(2-) + an [apo BCAA dehydrogenase E2 protein] N6-lipoyl-L-lysine ⇌ an [apo BCAA dehydrogenase E2 protein] N6-dihydrolipoyl-L-lysine + NAD(+) | intracellular | 1.8.1.4 | MetaCyc_GBYM_3560_MONOMER or MetaCyc_GBYM_5807_MONOMER | -
MNXR23950_i | H(+) + NADH(2-) + a trans oct-2-enoyl-[acp] ⇌ an octanoyl-[acp] + NAD(+) | intracellular | 1.3.1.9 | - | -
MNXR22917_i | H(+) + NADH(2-) + a [2-oxoglutarate dehydrogenase E2 protein] N6-lipoyl-L-lysine ⇌ a [2-oxoglutarate dehydrogenase E2 protein] N6-dihydrolipoyl-L-lysine + NAD(+) | intracellular | 1.8.1.4 | MetaCyc_GBYM_3560_MONOMER or MetaCyc_GBYM_5807_MONOMER | -
MNXR23934_i | H(+) + NADH(2-) + a trans-octadec-2-enoyl-[acp] ⇌ a stearoyl-[acp] + NAD(+) | intracellular | 1.3.1.9 | - | -
MNXR23949_i | H(+) + NADH(2-) + a trans hex-2-enoyl-[acp] ⇌ a hexanoyl-[acp] + NAD(+) | intracellular | 1.3.1.9 | - | -
MNXR21397_i | H(+) + diphosphate(3-) + N-acetylmuramoyl-L-alanyl-D-isoglutaminyl-N-(β-D-asparaginyl)-L-lysyl-D-alanyl-D-alanine-diphosphoundecaprenyl-N-acetylglucosamine + AMP ⇌ N-acetylmuramoyl-L-alanyl-D-isoglutaminyl-N-(β-D-asparatyl)-L-lysyl-D-alanyl-D-alanine-diphosphoundecaprenyl-N-acetylglucosamine + NH4(+) + ATP | intracellular | 6.3.1.- | MetaCyc_GBYM_3908_MONOMER | -
R314-RXN | nicotinamide + H2O ⇌ H(+) + NH4(+) + nicotinate | intracellular | - | MetaCyc_GBYM_2817_MONOMER or MetaCyc_GBYM_2872_MONOMER or MetaCyc_GBYM_2962_MONOMER or MetaCyc_GBYM_3059_MONOMER or MetaCyc_GBYM_3581_MONOMER or MetaCyc_GBYM_4340_MONOMER | -
MNXR35946_i: Monocarboxylic acid amide amidohydrolase | H2O + monocarboxylic acid amide ⇌ H(+) + NH4(+) + fatty acid anion | intracellular | 3.5.1.4 | MetaCyc_GBYM_2817_MONOMER or MetaCyc_GBYM_2872_MONOMER or MetaCyc_GBYM_2962_MONOMER or MetaCyc_GBYM_3059_MONOMER or MetaCyc_GBYM_3581_MONOMER or MetaCyc_GBYM_4340_MONOMER | -
MNXR10704_i: Acyl-CoA hydrolase | H2O + acyl-CoA ⇌ H(+) + CoA + fatty acid anion | intracellular | 3.1.2.18, 3.1.2.19, 3.1.2.20 | MetaCyc_GBYM_1459_MONOMER or MetaCyc_GBYM_6201_MONOMER | -
MNXR37222_i | 4 H(+) + H2O + 4 porphobilinogen(1-) ⇌ 4 H(+) + 4 NH4(+) + hydroxymethylbilane | intracellular | 2.5.1.61 | MetaCyc_GBYM_5719_MONOMER | -
MNXR32575_i | H2O + uroporphyrinogen III(8-) ⇌ hydroxymethylbilane | intracellular | 4.2.1.75 | MetaCyc_GBYM_5720_MONOMER | -
MNXR63944_i | H(+) + thioredoxin disulfide + HSO(3)(-) + hydrogen sulfide ⇌ thioredoxin + trioxidosulfanidosulfate(1-) | intracellular | 2.8.1.- | MetaCyc_GBYM_5686_MONOMER or MetaCyc_GBYM_6039_MONOMER | -
MNXR64198_i | thioredoxin ⇌ thioredoxin disulfide + 2 e(-) | intracellular | - | - | -
MNXR61474_i | thioredoxin + a protein-L-methionine-(R)-S-oxide ⇌ thioredoxin disulfide + H2O + L-methionine zwitterion | intracellular | 1.8.4.12 | MetaCyc_GBYM_5854_MONOMER | -
RXN-8669 | L-methionine zwitterion + thioredoxin disulfide + H2O ⇌ L-methionine (S)-S-oxide zwitterion + thioredoxin | intracellular | - | MetaCyc_GBYM_3866_MONOMER or MetaCyc_GBYM_5853_MONOMER or MetaCyc_GBYM_5854_MONOMER | -
MNXR63596_i | thioredoxin + a protein-L-methionine-(S)-S-oxide ⇌ thioredoxin disulfide + H2O + L-methionine zwitterion | intracellular | 1.8.4.11 | MetaCyc_GBYM_3866_MONOMER or MetaCyc_GBYM_5853_MONOMER or MetaCyc_GBYM_5854_MONOMER | -
MNXR7457_i: 2'-Deoxyribonucleoside diphosphate:oxidized-thioredoxin 2'-oxidoreductase | thioredoxin + ribonucleoside diphosphate ⇌ thioredoxin disulfide + H2O + 2'-deoxyribonucleoside diphosphate | intracellular | 1.17.4.1 | MetaCyc_GBYM_2399_MONOMER or MetaCyc_GBYM_4291_MONOMER or MetaCyc_GBYM_4329_MONOMER | -
MNXR37478_i | a DsrC protein with an intramolecular disulfide bond + hydrogen sulfide ⇌ [DsrC] persulfide | intracellular | - | - | -
MNXR19611_i | H2O + a trans-2-enoyl-[acyl-carrier protein] ⇌ a (3R)-3-hydroxyacyl-[acyl-carrier protein] | intracellular | 4.2.1.59 | - | -
MNXR62024_i | H(+) + isobutyryl-CoA + FAD ⇌ H(+) + FADH2 + methylacrylyl-CoA | intracellular | 1.3.8.- | - | -
MNXR62029_i | H2O + methylacrylyl-CoA ⇌ 3-hydroxy-2-methylpropanoyl-CoA(4-) | intracellular | 4.2.1.17 | MetaCyc_GBYM_1479_MONOMER or MetaCyc_GBYM_2393_MONOMER or MetaCyc_GBYM_2643_MONOMER or MetaCyc_GBYM_4224_MONOMER | -
MNXR5724_i: 3-Hydroxy-2-methylpropanoyl-CoA hydrolase | H(+) + CoA + 3-hydroxy-2-isobutyrate ⇌ 3-hydroxy-2-methylpropanoyl-CoA(4-) + H2O | intracellular | 3.1.2.4 | - | -
MNXR22554_i | H(+) + urea + L-canaline ⇌ L-canavanine + H2O | intracellular | 3.5.3.1 | MetaCyc_GBYM_2871_MONOMER | -
MNXR49832_i | L-cysteine zwitterion + a [ThiI sulfur-carrier protein]-L-cysteine ⇌ a [ThiI sulfur-carrier protein]-S-sulfanylcysteine + L-alanine zwitterion | intracellular | 2.8.1.7 | MetaCyc_GBYM_5762_MONOMER | -
MNXR24016_i | a ThiI sulfur-carrier protein + AMP + a thiocarboxy-adenylated-[ThiS-Protein] ⇌ a [ThiI sulfur-carrier protein]-S-sulfanylcysteine + a carboxy-adenylated-[ThiS sulfur-carrier protein] | intracellular | - | - | -
MNXR24017_i | diphosphate(3-) + a carboxy-adenylated-[ThiS sulfur-carrier protein] ⇌ a ThiS sulfur-carrier protein + ATP | intracellular | 2.7.7.73 | - | -
MNXR24802_i | 2-iminoacetate + 1-deoxy-D-xylulose 5-phosphate(2-) + a thiocarboxy-adenylated-[ThiS-Protein] ⇌ a ThiS sulfur-carrier protein + 2 H2O + (R,Z)- 2-(2-carboxy-4-methylthiazol-5(2H)-ylidene)ethyl phosphate | intracellular | 2.8.1.10 | MetaCyc_GBYM_6203_MONOMER | -
MNXR20243_i | O-phosphonato-L-homoserine(2-) + L-cysteine zwitterion ⇌ L-cystathionine dizwitterion + phosphate | intracellular | 2.5.1.- | MetaCyc_GBYM_3014_MONOMER | -
MNXR61980_i | CoA + O-succinyl-L-homoserinate(1-) ⇌ L-homoserine zwitterion + succinyl-CoA | intracellular | 2.3.1.46 | - | -
MNXR61630_i | 3-oxo monocarboxylic acid + succinyl-CoA ⇌ 3-oxo-fatty acyl-CoA(4-) + succinate(2-) | intracellular | 2.8.3.5 | MetaCyc_GBYM_6149_MONOMER or MetaCyc_GBYM_6150_MONOMER | -
MNXR64187_i | ADP + phosphate + succinyl-CoA ⇌ CoA + succinate(2-) + ATP | intracellular | 6.2.1.5 | MetaCyc_GBYM_6187_MONOMER or MetaCyc_GBYM_6188_MONOMER | -
MNXR64155_i | acetoacetate + succinyl-CoA ⇌ succinate(2-) + acetoacetyl-CoA | intracellular | 2.8.3.5 | MetaCyc_GBYM_6149_MONOMER or MetaCyc_GBYM_6150_MONOMER | -
MNXR61848_i | diphosphate(3-) + AMP + acetoacetyl-CoA ⇌ CoA + acetoacetate + ATP | intracellular | 6.2.1.16 | MetaCyc_GBYM_2247_MONOMER | -
MNXR61879_i | H(+) + CoA + N(2)-(3-carboxylatopropionyl)-L-arginine(1-) ⇌ L-argininium(1+) + succinyl-CoA | intracellular | 2.3.1.109 | MetaCyc_GBYM_4318_MONOMER or MetaCyc_GBYM_4317_MONOMER | -
MNXR61999_i | (S)-lactate + 2 ferricytochrome c ⇌ 2 a reduced c-type cytochrome + pyruvate | intracellular | 1.1.2.3 | MetaCyc_GBYM_3213_MONOMER or MetaCyc_GBYM_3893_MONOMER | -
MNXR56370_i: 2-Acetolactate pyruvate-lyase (carboxylating) | pyruvate + 2-Hydroxyethyl-ThPP ⇌ H(+) + 2-acetyllactate + Thiamine diphosphate | intracellular | 2.2.1.6 | PFLU1503 or PFLU3087 or PFLU5219 or PFLU5220 | -
MNXR8737_i | pyruvate + HSO(3)(-) ⇌ (R)-3-sulfolactate | intracellular | 4.4.1.24 | - | -
MNXR61613_i | pyruvate + 3'-phospho-L-histidine ⇌ a [protein]-L-histidine + phosphoenolpyruvate | intracellular | 2.7.3.9 | MetaCyc_GBYM_5994_MONOMER | -
MNXR61610_i | sucrose + 3'-phospho-L-histidine ⇌ a [protein]-L-histidine + sugar phosphate | intracellular | 2.7.1.69 | MetaCyc_GBYM_4588_MONOMER or MetaCyc_GBYM_5643_MONOMER | -
MNXR62005_i | 3'-phospho-L-histidine + alpha-lactose ⇌ lactose 6-phosphate + a [protein]-L-histidine | intracellular | 2.7.1.69 | MetaCyc_GBYM_4588_MONOMER or MetaCyc_GBYM_5643_MONOMER | -
MNXR61950_i | H2O + a [protein]-L-histidine + D-fructofuranose 1-phosphate(2-) ⇌ keto-D-fructose + 3'-phospho-L-histidine | intracellular | 2.7.1.69 | MetaCyc_GBYM_4588_MONOMER or MetaCyc_GBYM_5643_MONOMER | -
MNXR61962_i | D-glucopyranose ⇌ keto-D-fructose | intracellular | 5.3.1.5 | MetaCyc_GBYM_6276_MONOMER | -
MNXR62044_i | H2O + N-acetyl-alpha-D-mannosamine + phosphoenolpyruvate ⇌ phosphate + N-acetylneuraminate | intracellular | 2.5.1.56 | - | -
MNXR63849_i | H(+) + diphosphate(3-) + CMP-N-acetyl-beta-neuraminate ⇌ CTP(3-) + N-acetylneuraminate | intracellular | 2.7.7.43 | - | -
MNXR63932_i | H(+) + a 1,2-diacylglycerol-3-phosphate + CTP(3-) ⇌ diphosphate(3-) + a CDP-2,3,4-saturated-diacylglycerol | intracellular | 2.7.7.41 | MetaCyc_GBYM_5401_MONOMER or MetaCyc_GBYM_5505_MONOMER | -
MNXR4373_i: diphosphate phosphohydrolase | H(+) + 2 phosphate ⇌ diphosphate(3-) + H2O | intracellular | 3.6.1.1 | MetaCyc_GBYM_5971_MONOMER or MetaCyc_GBYM_5972_MONOMER | -
MNXR2010_i | diphosphate(3-) + AMP + oleoyl-CoA(4-) ⇌ CoA + ATP + oleate | intracellular | 6.2.1.3 | MetaCyc_GBYM_4389_MONOMER | -
MNXR22988_i | diphosphate(3-) + AMP + acyl-CoA ⇌ CoA + ATP + oleate | intracellular | 6.2.1.3 | MetaCyc_GBYM_890_MONOMER or MetaCyc_GBYM_2734_MONOMER or MetaCyc_GBYM_3127_MONOMER or MetaCyc_GBYM_3918_MONOMER or MetaCyc_GBYM_4390_MONOMER or MetaCyc_GBYM_4389_MONOMER | -
RXN-9917 | oleate + CoA + ATP ⇌ acyl-CoA + diphosphate(3-) + AMP | intracellular | - | - | -
MNXR14612_i | diphosphate(3-) + RNA ⇌ RNA + ribonucleoside triphosphate | intracellular | 2.7.7.48, 2.7.7.6 | MetaCyc_GBYM_6096_MONOMER or MetaCyc_GBYM_6097_MONOMER or MetaCyc_GBYM_6098_MONOMER or MetaCyc_GBYM_6104_MONOMER | -
MNXR17217_i | RNA + ribonucleoside diphosphate ⇌ RNA + phosphate | intracellular | 2.7.7.56, 2.7.7.8 | MetaCyc_GBYM_6065_MONOMER or MetaCyc_GBYM_4795_MONOMER | -
MNXR36946_i | H2O + ribonucleoside triphosphate ⇌ H(+) + diphosphate(3-) + a nucleoside monophosphate | intracellular | 3.6.1.19 | MetaCyc_GBYM_4079_MONOMER | -
MNXR61639_i | H2O + oligonucleotide ⇌ a nucleoside monophosphate | intracellular | 3.1.13.3 | MetaCyc_GBYM_6685_MONOMER or MetaCyc_GBYM_5893_MONOMER | -
MNXR38002_i | a tRNA precursor with a short 3' extension ⇌ an uncharged tRNA + a nucleoside monophosphate | intracellular | 3.1.13.5 | - | -
MNXR38000_i | ribonucleoside diphosphate + an uncharged tRNA ⇌ a tRNA precursor with a short 3' extension + phosphate | intracellular | 2.7.7.56 | MetaCyc_GBYM_6065_MONOMER | -
MNXR19665_i | a tRNA precursor with a 5' extension and a short 3' extension ⇌ a single-stranded RNA + a tRNA precursor with a short 3' extension | intracellular | 3.1.26.5 | MetaCyc_GBYM_6060_MONOMER | -
MNXR19661_i | RNase E degradation substrate mRNA ⇌ a single-stranded RNA | intracellular | 3.1.26.12 | MetaCyc_GBYM_6057_MONOMER | -
MNXR24308_i | a tRNA precursor with a 5' extension ⇌ a single-stranded RNA + an uncharged tRNA | intracellular | 3.1.26.5 | MetaCyc_GBYM_6060_MONOMER | -
MNXR19663_i | RNase III mRNA processing substrate ⇌ RNase III processing product mRNA + 2 a single-stranded RNA | intracellular | 3.1.26.3 | MetaCyc_GBYM_6056_MONOMER | -
MNXR36846_i | DNA ⇌ DNA + a nucleoside monophosphate | intracellular | 3.1.11.2 | MetaCyc_GBYM_3476_MONOMER or MetaCyc_GBYM_5304_MONOMER | -
MNXR36394_i: 5'-ribonucleotide phosphohydrolase | H2O + a nucleoside monophosphate ⇌ ribonucleoside + phosphate | intracellular | 3.1.3.31, 3.1.3.5 | MetaCyc_GBYM_1466_MONOMER | -
MNXR38001_i | a tRNA precursor with a 5' extension and a short 3' extension ⇌ a tRNA precursor with a 5' extension + a nucleoside monophosphate | intracellular | 3.1.13.5 | - | -
MNXR37999_i | ribonucleoside diphosphate + a tRNA precursor with a 5' extension ⇌ a tRNA precursor with a 5' extension and a short 3' extension + phosphate | intracellular | 2.7.7.56 | MetaCyc_GBYM_6065_MONOMER | -
MNXR24313_i | a polycistronic tRNA precursor ⇌ a tRNA precursor with a 5' extension and a short 3' extension + a polycistronic tRNA precursor | intracellular | 3.1.26.12 | - | -
MNXR37998_i | a tRNA precursor with a 5' extension and a long 3' trailer ⇌ a tRNA precursor with a 5' extension and a short 3' extension + a nucleoside monophosphate | intracellular | 3.1.13.1 | - | -
MNXR61634_i | H2O + DNA ⇌ DNA + a nucleoside monophosphate | intracellular | 3.1.11.1 | MetaCyc_GBYM_6146_MONOMER | -
MNXR37944_i | a tRNA precursor with a 5' extension and a long 3' trailer ⇌ a tRNA precursor with a 5' extension + a nucleoside monophosphate | intracellular | 3.1.13.1 | - | -
MNXR36848_i | a nucleoside monophosphate ⇌ RNase II degradation substrate mRNA | intracellular | 3.1.13.1 | MetaCyc_GBYM_6061_MONOMER | -
MNXR61637_i | H2O + single-stranded DNA ⇌ a single-stranded oligodeoxyribonucleotide + a nucleoside monophosphate | intracellular | 3.1.11.6 | MetaCyc_GBYM_4596_MONOMER or MetaCyc_GBYM_6275_MONOMER | -
MNXR61738_i | DNA + an alkylated nucleobase ⇌ an alkylated DNA + H2O | intracellular | 3.2.2.21 | MetaCyc_GBYM_4939_MONOMER or MetaCyc_GBYM_4442_MONOMER | -
MNXR36914_i | DNA + 2,6-diamino-5-formamido-4-hydroxypyrimidine ⇌ a DNA containing ring-opened 7-methylguanine + H2O | intracellular | 3.2.2.23 | MetaCyc_GBYM_5866_MONOMER | -
MNXR59141_i: Deoxynucleoside triphosphate:DNA deoxynucleotidyltransferase | 2'-deoxyribonucleoside triphosphate + DNA ⇌ diphosphate(3-) + DNA | intracellular | 2.7.7.31, 2.7.7.49, 2.7.7.7 | MetaCyc_GBYM_984_MONOMER or MetaCyc_GBYM_4547_MONOMER or MetaCyc_GBYM_4927_MONOMER or MetaCyc_GBYM_2265_MONOMER or MetaCyc_GBYM_3204_MONOMER or MetaCyc_GBYM_4147_MONOMER or MetaCyc_GBYM_4266_MONOMER or MetaCyc_GBYM_5575_MONOMER or MetaCyc_GBYM_5579_MONOMER or MetaCyc_GBYM_5962_MONOMER or MetaCyc_GBYM_5963_MONOMER or MetaCyc_GBYM_6831_MONOMER or MetaCyc_GBYM_1613_MONOMER | -
MNXR63945_i | H(+) + diphosphate(3-) + GTP ⇌ H(+) + guanosine 3'-diphosphate 5'-triphosphate + H2O | intracellular | 3.1.7.2 | MetaCyc_GBYM_6172_MONOMER | -
MNXR55232_i | 2-Amino-4-hydroxy-6-hydroxymethyl-7,8-dihydropteridine diphosphate + 4-(β-D-ribofuranosyl)aminobenzene-5'-phosphate ⇌ 2 H(+) + diphosphate(3-) + 7,8-H2pterin-6-yl-methyl-4-(β-D-ribofuranosyl)aminobenzene 5'-phosphate | intracellular | - | MetaCyc_GBYM_4805_MONOMER | -
RXN-10968 | 1-(5-phospho-D-ribosyl)-ATP + diphosphate(3-) ⇌ ATP + 5-phosphoribosyl diphosphate | intracellular | - | MetaCyc_GBYM_5735_MONOMER | -
MNXR63196_i | 2 H(+) + diphosphate(3-) + AMP + a [tRNAIle2]-2-lysidine34 ⇌ a [tRNAIle2]-cytidine34 + ATP + L-lysinium(1+) | intracellular | 6.3.4.19 | MetaCyc_GBYM_1146_MONOMER | -
MNXR62071_i | ATP + messenger RNA ⇌ diphosphate(3-) + messenger RNA | intracellular | 2.7.7.19 | MetaCyc_GBYM_5908_MONOMER | -
MNXR63935_i | Dimethylallyl diphosphate + polynucleotide ⇌ diphosphate(3-) + a tRNA containing N6-dimethylallyladenosine | intracellular | 2.5.1.75 | MetaCyc_GBYM_5830_MONOMER | -
MNXR22621_i | cis-prenyl-tRNA ⇌ a tRNA containing N6-dimethylallyladenosine | intracellular | - | - | -
MNXR2015_i | diphosphate(3-) + AMP + linoleoyl-CoA(4-) ⇌ CoA + linoleate + ATP | intracellular | 6.2.1.3 | MetaCyc_GBYM_4389_MONOMER | -
MNXR63502_i | H(+) + ATP + molybdopterin(3-) ⇌ diphosphate(3-) + adenylyl-molybdopterin | intracellular | 2.7.7.75 | - | -
MNXR61222_i: adenylyl-molybdopterin:molybdate molybdate transferase (AMP-forming) | H(+) + molybdic acid + adenylyl-molybdopterin ⇌ 3 H(+) + AMP + H2O + MoO2-molybdopterin cofactor | intracellular | 2.10.1.1 | - | -
MNXR2041_i | diphosphate(3-) + AMP + octanoyl-CoA(4-) ⇌ CoA + ATP + octanoate | intracellular | 6.2.1.2, 6.2.1.3 | MetaCyc_GBYM_3127_MONOMER or MetaCyc_GBYM_4389_MONOMER | -
MNXR24870_i | diphosphate(3-) + a uridylylated PII protein ⇌ a PII protein + UTP (3-) | intracellular | 2.7.7.59 | MetaCyc_GBYM_5681_MONOMER | -
MNXR20176_i | a biotinylated [BCCP monomer] + diphosphate(3-) + AMP ⇌ a [biotin-carboxyl-carrier protein monomer] + ATP + biotin | intracellular | 6.3.4.15 | MetaCyc_GBYM_5491_MONOMER | -
MNXR21418_i | a carboxy-adenylated small subunit of molybdopterin synthase + diphosphate(3-) ⇌ a small subunit of molybdopterin synthase + ATP | intracellular | 2.7.7.80 | - | -
MNXR23630_i | diphosphate(3-) + a malonate decarboxylase holo-[acyl-carrier-protein] ⇌ a malonate decarboxylase apo-[acyl-carrier protein] + 2'-(5''-triphosphoribosyl)-3'-dephospho-CoA | intracellular | 2.7.7.66 | MetaCyc_GBYM_5134_MONOMER | -
MNXR55961_i: ATP:3'-dephospho-CoA 5-triphosphoribosyltransferase | adenine + 2'-(5''-triphosphoribosyl)-3'-dephospho-CoA ⇌ ATP + 3'-dephospho-CoA(2-) | intracellular | 2.7.8.25 | MetaCyc_GBYM_5138_MONOMER | -
MNXR24306_i | a polycistronic tRNA precursor ⇌ a polycistronic tRNA precursor + a tRNA precursor with a 5' extension and a long 3' trailer | intracellular | 3.1.26.12 | - | -
MNXR8314_i: ATP:nucleoside-diphosphate phosphotransferase | H(+) + ATP + ribonucleoside diphosphate ⇌ ribonucleoside triphosphate + ADP | intracellular | 2.7.4.6 | MetaCyc_GBYM_4609_MONOMER | -
MNXR9881_i | 2 H2O + CTP(3-) ⇌ H(+) + 2 H(+) + CMP + 2 phosphate | intracellular | 3.6.1.5 | - | -
MNXR20110_i: Octane,reduced-rubredoxin:oxygen 1-oxidoreductase | H2O + octan-1-ol + an oxidized rubredoxin ⇌ dioxygen + octane + a reduced rubredoxin | intracellular | 1.14.15.3 | MetaCyc_GBYM_3137_MONOMER | -
MNXR23967_i | H2O + ammoniodiacetate ⇌ 2 H(+) + glycine + glyoxylate | intracellular | - | - | -
MNXR7162_i: L-threo-3-Phenylserine benzaldehyde-lyase (glycine-forming) | glycine + benzaldehyde ⇌ L-threo-3-phenylserine zwitterion | intracellular | 4.1.2.26 | MetaCyc_GBYM_5816_MONOMER | -
MNXR36124_i | S-alkyl-L-cysteine + glycine ⇌ a [Cys-Gly]-S-conjugate + H2O | intracellular | 3.4.11.2 | MetaCyc_GBYM_2299_MONOMER | -
MNXR444_i | H2O + cis-aconitate(3-) ⇌ D-threo-isocitrate(3-) | intracellular | 4.2.1.3 | MetaCyc_GBYM_3093_MONOMER or MetaCyc_GBYM_4197_MONOMER or MetaCyc_GBYM_5417_MONOMER | -
MNXR61965_i | keto-D-fructuronate ⇌ D-glucuronate | intracellular | 5.3.1.12 | - | -
MNXR2834_i: GTP 7,8-8,9-dihydrolase | H2O + GTP ⇌ H(+) + formate + 7,8-dihydroneopterin 3'-triphosphate(4-) | intracellular | 3.5.4.16 | MetaCyc_GBYM_3930_MONOMER or MetaCyc_GBYM_4706_MONOMER | -
MNXR2552_i: glycinamide ribonucleotide transformylase | H(+) + N(2)-formyl-N(1)-(5-phospho-D-ribosyl)glycinamide(2-) + ADP + phosphate ⇌ ATP + formate + N(1)-(5-phospho-D-ribosyl)glycinamide(1-) | intracellular | 2.1.2.- | MetaCyc_GBYM_4075_MONOMER or MetaCyc_GBYM_4566_MONOMER | -
MNXR7342_i: Formyl-L-methionyl peptide amidohydrolase | H2O + formyl-L-methionyl peptide ⇌ H(+) + formate + methionyl peptide | intracellular | 3.5.1.88 | MetaCyc_GBYM_4386_MONOMER or MetaCyc_GBYM_5566_MONOMER | -
MNXR23192_i | H(+) + HSO(3)(-) ⇌ HSO(3)(-) | intracellular | - | - | -
MNXR56648_i: alkylmercury mercuric-lyase (alkane-forming) | H(+) + alkylmercury ⇌ Hg(2+) + A | intracellular | 4.99.1.2 | MetaCyc_GBYM_6797_MONOMER | -
MNXR61712_i | an N-acetyl-β-D-hexosaminide + H2O ⇌ an N-acetyl-β-D-hexosamine + A | intracellular | 3.2.1.52 | MetaCyc_GBYM_5874_MONOMER | -
MNXR56638_i: chloride:hydrogen-peroxide oxidoreductase | 2 H2O + chloride salt ⇌ H(+) + hydrogen peroxide + A + Cl(-) | intracellular | 1.11.1.10, 1.11.1.- | MetaCyc_GBYM_5523_MONOMER | -
MNXR61974_i | H(+) + 2,4-dinitrophenyl-S-glutathione + Cl(-) ⇌ 1-chloro-2,4-dinitrobenzene + glutathione | intracellular | 2.5.1.18 | MetaCyc_GBYM_1159_MONOMER or MetaCyc_GBYM_1573_MONOMER or MetaCyc_GBYM_1752_MONOMER or MetaCyc_GBYM_1824_MONOMER or MetaCyc_GBYM_1903_MONOMER or MetaCyc_GBYM_2023_MONOMER or MetaCyc_GBYM_2026_MONOMER or MetaCyc_GBYM_3024_MONOMER or MetaCyc_GBYM_3842_MONOMER or MetaCyc_GBYM_3937_MONOMER or MetaCyc_GBYM_4383_MONOMER or MetaCyc_GBYM_5062_MONOMER or MetaCyc_GBYM_5639_MONOMER | -
MNXR20655_i | 2 glutathione + an oxidized glutaredoxin ⇌ glutathione disulfide(2-) + a reduced glutaredoxin | intracellular | 1.8.4.- | - | -
MNXR24028_i | H2O + arsenite(1-) + an oxidized glutaredoxin ⇌ a reduced glutaredoxin + arsenate(2-) | intracellular | 1.20.4.1 | MetaCyc_GBYM_3378_MONOMER or MetaCyc_GBYM_2574_MONOMER | -
MNXR20437_i | glutathione + RX ⇌ HX + a glutathione-toxin conjugate | intracellular | 2.5.1.18 | MetaCyc_GBYM_1159_MONOMER or MetaCyc_GBYM_1573_MONOMER or MetaCyc_GBYM_1752_MONOMER or MetaCyc_GBYM_1824_MONOMER or MetaCyc_GBYM_1903_MONOMER or MetaCyc_GBYM_2023_MONOMER or MetaCyc_GBYM_2026_MONOMER or MetaCyc_GBYM_3024_MONOMER or MetaCyc_GBYM_3842_MONOMER or MetaCyc_GBYM_3937_MONOMER or MetaCyc_GBYM_4383_MONOMER or MetaCyc_GBYM_5062_MONOMER or MetaCyc_GBYM_5639_MONOMER | -
MNXR23659_i | hypoglycin A + glutathione ⇌ hypoglycin B + L-cysteinylglycine | intracellular | 2.3.2.2 | MetaCyc_GBYM_2420_MONOMER | -
MNXR59599_i: S-(2-Hydroxyacyl)glutathione hydrolase | H2O + S-(2-hydroxyacyl)glutathione ⇌ glutathione + 2-hydroxy carboxylate | intracellular | 3.1.2.6 | MetaCyc_GBYM_2262_MONOMER | -
MNXR20835_i | H(+) + 4-carboxylatomethylenebut-2-en-4-olide + Cl(-) ⇌ (+)-5-chloromuconolactone | intracellular | 5.5.1.- | - | -
MNXR24052_i | H(+) + 2-chloro-cis,cis-muconate(2-) ⇌ (+)-5-chloromuconolactone | intracellular | - | - | -
MNXR17319_i: R07465 | 2-iminoacetate + C15815 + L-tyrosine zwitterion ⇌ 4-methyl-5-(2-phosphonatooxyethyl)thiazole(2-) | intracellular | - | PFLU5773 | -
MNXR17318_i: R07464 | 4-methyl-5-(2-phosphonatooxyethyl)thiazole(2-) ⇌ C15815 + 1-deoxy-D-xylulose 5-phosphate(2-) + L-tyrosine zwitterion | intracellular | - | PFLU5773 | -
MNXR4427_i: methanol:hydrogen-peroxide oxidoreductase | 2 H2O + formaldehyde ⇌ methanol + hydrogen peroxide | intracellular | 1.11.1.21, 1.11.1.6, 1.11.1.7 | PFLU0071 or PFLU3897 or PFLU5339 or PFLU5500 | -
MNXR62209_i | H2O + methyl (-)-jasmonate ⇌ H(+) + methanol + jasmonate | intracellular | 3.1.1.1 | MetaCyc_GBYM_5605_MONOMER | -
MNXR24752_i | H(+) + methanol + salicylate ⇌ methyl salicylate + H2O | intracellular | 3.1.1.1 | MetaCyc_GBYM_5605_MONOMER | -
MNXR21002_i | H(+) + methanol + indole-3-acetate ⇌ methyl indole-3-acetate + H2O | intracellular | 3.1.1.1 | MetaCyc_GBYM_5605_MONOMER | -
MNXR24137_i | uracil + an AP(apurinic or apyrimidinic) site created by glycosylic bond cleavage ⇌ a DNA with uracil | intracellular | 3.2.2.27 | MetaCyc_GBYM_6240_MONOMER | -
MNXR62085_i | H(+) + queuine + a guanine34 in tRNA ⇌ guanine + queuosine at position 34 of a tRNA | intracellular | 2.4.2.29 | MetaCyc_GBYM_4625_MONOMER | -
MNXR49556_i | an epoxyqueuosine34 in tRNA ⇌ queuosine at position 34 of a tRNA | intracellular | - | - | -
MNXR15166_i: Acetaldehyde oxime hydro-lyase | H2O + a nitrile ⇌ aldoxime | intracellular | 4.99.1.5 | PFLU3206 | -
MNXR30608_i: citrate hydroxymutase | isocitrate(3-) ⇌ citrate | intracellular | 4.2.1.3 | PFLU1542 or PFLU3489 or PFLU4630 | -
MNXR6217_i: 3-isopropylmalate dehydratase | (2S)-2-isopropylmalate(2-) ⇌ (2R,3S)-3-isopropylmalate(2-) | intracellular | 4.2.1.33 | PFLU2049 or PFLU4196 or PFLU2050 or PFLU4195 | -
MNXR37313_i | beta-D-glucose 1-phosphate(2-) ⇌ alpha-D-glucose 1-phosphate(2-) | intracellular | - | - | -
MNXR37145_i | alpha-maltotetraose + alpha-D-glucose 1-phosphate(2-) ⇌ glycogen + phosphate | intracellular | 2.4.1.1 | MetaCyc_GBYM_5677_MONOMER | -
MNXR22897_i | glycogen ⇌ a glucosylated glycogenin | intracellular | 2.4.1.18 | MetaCyc_GBYM_2379_MONOMER | -
MNXR61970_i | alpha-D-glucose ⇌ glycogen | intracellular | 2.4.1.18 | MetaCyc_GBYM_2379_MONOMER | -
MNXR63227_i | H2O + glycogen ⇌ linear maltodextrin | intracellular | 3.2.1.68 | - | -
MNXR59286_i: 1,4-alpha-D-Glucan:orthophosphate alpha-D-glucosyltransferase | linear maltodextrin + phosphate ⇌ linear maltodextrin + alpha-D-glucose 1-phosphate(2-) | intracellular | 2.4.1.1 | MetaCyc_GBYM_5677_MONOMER | -
MNXR61837_i | linear maltodextrin ⇌ a maltooligosyl-trehalose | intracellular | 5.4.99.15 | MetaCyc_GBYM_2976_MONOMER | -
MNXR61690_i | alpha,alpha-trehalose + linear maltodextrin ⇌ a maltooligosyl-trehalose | intracellular | 3.2.1.141 | MetaCyc_GBYM_2377_MONOMER | -
MNXR62565_i | starch + H2O ⇌ D-glucopyranose + linear maltodextrin + beta-maltose | intracellular | 3.2.1.- | MetaCyc_GBYM_2377_MONOMER | -
MNXR39720_i | H2O + alpha-maltotriose ⇌ beta-maltose + alpha-D-glucose | intracellular | 3.2.1.20 | - | -
MNXR39730_i | beta-D-glucose + alpha-maltotetraose ⇌ alpha-maltotriose + beta-maltose | intracellular | 2.4.1.25 | - | -
MNXR61672_i | starch + H2O ⇌ glucose + beta-maltose | intracellular | 3.2.1.1 | MetaCyc_GBYM_2377_MONOMER | -
MNXR39737_i | alpha-maltotriose + alpha-D-glucose 1-phosphate(2-) ⇌ alpha-maltotetraose + phosphate | intracellular | 2.4.1.1 | MetaCyc_GBYM_5677_MONOMER | -
MNXR63884_i | H2O + limit dextrin ⇌ alpha-maltotetraose + a debranched limit dextrin | intracellular | 3.2.1.33 | - | -
MNXR37839_i | alpha-D-glucose 1-phosphate(2-) ⇌ a debranched limit dextrin + phosphate | intracellular | 2.4.1.1 | MetaCyc_GBYM_5677_MONOMER | -
MNXR19762_i | beta-D-glucose + a debranched limit dextrin ⇌ a limit dextrin with short branches + H2O | intracellular | 3.2.1.33 | - | -
MNXR63669_i | limit dextrin ⇌ a limit dextrin with short branches | intracellular | 2.4.1.25 | - | -
MNXR63373_i | alpha-D-glucose ⇌ starch | intracellular | 2.4.1.18 | MetaCyc_GBYM_2379_MONOMER | -
MNXR22478_i | starch + H2O ⇌ a large-branched glucan | intracellular | 3.2.1.1 | MetaCyc_GBYM_2377_MONOMER | -
MNXR63885_i | phosphate + alpha-D-glucose ⇌ alpha-D-glucose 1-phosphate(2-) + alpha-D-glucose | intracellular | 2.4.1.1 | MetaCyc_GBYM_5677_MONOMER | -
MNXR61869_i | H2O + alpha-D-glucose ⇌ alpha-maltopentaose + alpha-D-glucose | intracellular | 3.2.1.1 | MetaCyc_GBYM_2377_MONOMER | -
MNXR61734_i | H2O + alpha-D-glucose ⇌ alpha-maltohexaose + alpha-D-glucose | intracellular | 3.2.1.1, 3.2.1.98 | MetaCyc_GBYM_2377_MONOMER | -
MNXR61972_i | ADP + alpha-D-glucose ⇌ ADP-D-glucose + alpha-D-glucose | intracellular | 2.4.1.21 | MetaCyc_GBYM_2973_MONOMER | -
MNXR37051_i | cellodextrin + phosphate ⇌ a 1,4-β-D-glucan + alpha-D-glucose 1-phosphate(2-) | intracellular | 2.4.1.49 | - | -
MNXR19791_i | beta-D-glucose + a 1,4-β-D-glucan ⇌ a 1,4-β-D-glucan | intracellular | 3.2.1.74 | MetaCyc_GBYM_3674_MONOMER | -
MNXR37560_i | a linear malto-oligosaccharide + phosphate ⇌ a linear malto-oligosaccharide + alpha-D-glucose 1-phosphate(2-) | intracellular | 2.4.1.1 | MetaCyc_GBYM_5677_MONOMER | -
MNXR33042_i: D-Glucose-1-phosphate phosphohydrolase | H2O + alpha-D-glucose 1-phosphate(2-) ⇌ D-glucopyranose + phosphate | intracellular | 3.1.3.10 | - | -
MNXR61973_i | limit dextrin + alpha-D-glucose 1-phosphate(2-) ⇌ glycogen + phosphate | intracellular | 2.4.1.1 | MetaCyc_GBYM_5677_MONOMER | -
MNXR37050_i | beta-D-glucose + alpha-D-glucose 1-phosphate(2-) ⇌ beta-cellobiose + phosphate | intracellular | 2.4.1.20 | - | -
MNXR62577_i | H2O + maltotetraose ⇌ 2 beta-cellobiose | intracellular | 3.2.1.-, 3.2.1.91 | - | -
MNXR36908_i | H2O + cellodextrin ⇌ beta-cellobiose | intracellular | 3.2.1.176, 3.2.1.91 | - | -
MNXR10073_i: cellobiose glucohydrolase | 2 beta-D-glucose ⇌ beta-cellobiose + H2O | intracellular | 3.2.1.108, 3.2.1.21, 3.2.1.74 | MetaCyc_GBYM_5486_MONOMER | -
MNXR37629_i | a long-linear glucan + phosphate ⇌ a long-linear glucan + alpha-D-glucose 1-phosphate(2-) | intracellular | 2.4.1.1 | MetaCyc_GBYM_5677_MONOMER | -
MNXR22480_i | H2O + a long-linear glucan ⇌ a short glucan | intracellular | 3.2.1.1 | MetaCyc_GBYM_2377_MONOMER | -
MNXR64096_i | H2O + N-acyl-4-hydroxysphinganine ⇌ an α hydroxyphytoceramide | intracellular | - | MetaCyc_GBYM_2033_MONOMER | -
MNXR21182_i | 4 H2O + 2 a peptidoglycan dimer (mycobacteria) ⇌ H(+) + a peptidoglycan with D,D cross-links (mycobacteria) + 4 D-alanine zwitterion + ω, mono-trans,octa-cis-decaprenyl diphosphate | intracellular | - | MetaCyc_GBYM_4771_MONOMER | -
MNXR21372_i | H(+) + ω, mono-trans,octa-cis-decaprenyl diphosphate + a peptidoglycan dimer (mycobacteria) ⇌ 2 N-acetylglucosamine--N-acetylmuramyl-(pentapeptide) pyrophosphoryl-decaprenol | intracellular | 2.4.1.- | MetaCyc_GBYM_4771_MONOMER | -
MNXR21181_i | 4 H2O + 2 a peptidoglycan dimer (mycobacteria) ⇌ H(+) + a peptidoglycan with L,D cross-links (mycobacteria) + 4 D-alanine zwitterion + ω, mono-trans,octa-cis-decaprenyl diphosphate | intracellular | - | - | -